metaCycRxns (SysBioChalmers/RAVEN): daidzein conjugates interconversion
Organism: an organism or community that the file does not name
4 reactions.

reaction | equation | compartment | EC | gene rule | PMID
RXN-3591 | Daidzin + H2O → Daidzein + D-Glucose | several | - | - | 11730862, 240725
RXN-3584: UDP-glucose:isoflavone 7-O-beta-D-glucosyltransferase | UDP-glucose + Daidzein → Daidzin + H+ + UDP | several | 2.4.1.170 | - | 6458246
RXN-3585: malonyl-CoA:isoflavone-7-O-beta-D-glucoside 6"-O-malonyltransferase | Daidzin + Malonyl-CoA → CoA + Malonyldaidzin | several | 2.3.1.115 | - | 6497385, 6639051
RXN-3588 | Malonyldaidzin + H2O → Daidzin + Malonate + H+ | several | - | - | 3740841, 4643301